One subsystem of 376_genome (pavan-kumar-s/community_modelling), a genome-scale metabolic model of an organism or community that the file does not name: 6 reactions and 1 gene.

1. GTP 7,8-8,9-dihydrolase, EC 3.5.4.16
   H2O + GTP => 2 H+ + Formate + 7,8-Dihydroneopterin 3'-triphosphate  (cytosol)
   Genes: NODE_10_146835_146296

2. formamidopyrimidine nucleoside triphosphate amidohydrolase, EC 3.5.4.16
   H2O + Formamidopyrimidine nucleoside triphosphate <=> H+ + Formate + 2,5-Diaminopyrimidine nucleoside triphosphate  (cytosol)
   Genes: NODE_10_146835_146296

3. 2,5-Diaminopyrimidine nucleoside triphosphate mutase, EC 3.5.4.16
   2,5-Diaminopyrimidine nucleoside triphosphate <=> 2,5-Diamino-6-(5'-triphosphoryl-3',4'-trihydroxy-2'-oxopentyl)- amino-4-oxopyrimidine  (cytosol)
   Genes: NODE_10_146835_146296

4. 2-Amino-4-hydroxy-6-(erythro-1,2,3-trihydroxypropyl) dihydropteridine triphosphate hydrolase, EC 3.5.4.16
   2,5-Diamino-6-(5'-triphosphoryl-3',4'-trihydroxy-2'-oxopentyl)- amino-4-oxopyrimidine => H2O + 7,8-Dihydroneopterin 3'-triphosphate  (cytosol)
   Genes: NODE_10_146835_146296

5. GTP 8,9-hydrolase, EC 3.5.4.16
   H2O + GTP => H+ + Formamidopyrimidine nucleoside triphosphate  (cytosol)
   Genes: NODE_10_146835_146296

6. 2-amino-4-hydroxy-6-(D-erythro-1,2,3-trihydroxypropyl)-7,8-dihydropteridine glycolaldehyde-lyase, EC 4.1.2.25
   Dihydroneopterin => Glycolaldehyde + 6-hydroxymethyl dihydropterin  (cytosol)

Subsystem: 6-hydroxymethyl-dihydropterin diphosphate biosynthesis I